Alcanivorax-pacificus (paromita98/RECONSTRUCTION-OF-GENOME-SCALE-METABOLIC-MODEL): UDP-N-acetylmuramoyl-pentapeptide biosynthesis II (lysine-containing)
Organism: Isoalcanivorax pacificus
10 reactions and 5 genes.

- L-Glutamate <=> D-Glutamate in the cytosol. glutamate racemase (EC 5.1.1.3), no gene assigned. KEGG R00260; MetaNetX MNXR100288.
- ATP + D-Glutamate + UDP-N-acetylmuramoyl-L-alanine => Phosphate + H+ + ADP + UDP-N-acetylmuramoyl-L-alanyl-D-glutamate in the cytosol. UDP-N-acetylmuramoyl-L-alanine:D-glutamate ligase(ADP-forming) (EC 6.3.2.9), encoded by NZ_CP004387_1_1021423_1022697. KEGG R02783; MetaNetX MNXR105038.
- ATP + L-Lysine + UDP-N-acetylmuramoyl-L-alanyl-D-glutamate => Phosphate + H+ + ADP + UDP-N-acetylmuramoyl-L-alanyl-D-glutamyl-L-lysine in the cytosol. UDP-N-acetylmuramoyl-L-alanyl-D-glutamate:L-lysine gamma-ligase (ADP-forming) (EC 6.3.2.7), no gene assigned.
- ATP + Ala-Ala + UDP-N-acetylmuramoyl-L-alanyl-D-glutamyl-L-lysine => Phosphate + H+ + ADP + UDP-N-acetylmuramoyl-L-alanyl-D-glutamyl-L-lysyl-D-alanyl-D-alanine in the cytosol. UDP-N-acetylmuramoyl-L-alanyl-D-glutamyl-L-lysine:alanyl-D-alanine ligase (ADP-forming) (EC 6.3.2.10), no gene assigned.
- Phosphoenolpyruvate + UDP-N-acetylglucosamine => Phosphate + UDP-N-acetylglucosamine enolpyruvate in the cytosol. Phosphoenolpyruvate:UDP-N-acetyl-D-glucosamine 1-carboxyvinyl-transferase (EC 2.5.1.7), encoded by NZ_CP004387_1_974453_975712. KEGG R00660; MetaNetX MNXR105032.
- H+ + NADH + UDP-N-acetylglucosamine enolpyruvate => NAD + UDP-MurNAc in the cytosol. UDP-N-acetylmuramate:NADP+ oxidoreductase (EC 1.3.1.98, 1.1.1.158), encoded by NZ_CP004387_1_2214777_2213773. MetaNetX MNXR108012.
- ATP + L-Alanine + UDP-MurNAc => Phosphate + H+ + ADP + UDP-N-acetylmuramoyl-L-alanine in the cytosol. UDP-N-acetylmuramate:L-alanine ligase (ADP-forming) (EC 6.3.2.8), encoded by NZ_CP004387_1_1024982_1026373. MetaNetX MNXR105039.
- H+ + NADPH + UDP-N-acetylglucosamine enolpyruvate => NADP + UDP-MurNAc in the cytosol. UDP-N-acetylmuramate:NADP+ oxidoreductase (EC 1.3.1.98, 1.1.1.158), encoded by NZ_CP004387_1_2214777_2213773. MetaNetX MNXR105041.
- ATP + 2 D-Alanine => Phosphate + H+ + ADP + Ala-Ala in the cytosol. D-AlanineD-Alanine ligase (ADP-forming) (EC 6.3.2.4), encoded by NZ_CP004387_1_1026426_1027301. KEGG R01150; MetaNetX MNXR95678.
- ATP + Ala-Ala + UDP-N-acetylmuramoyl-L-alanyl-D-gamma-glutamyl-meso-2-6-diaminopimelate => Phosphate + H+ + ADP + UDP-N-acetylmuramoyl-L-alanyl-D-glutamyl-6-carboxy-L-lysyl-D-alanyl- D-alanine in the cytosol. UDP-N-acetylmuramoyl-L-alanyl-D-glutamyl-meso-2,6-diaminoheptanedioate:D-alanyl-D-alanine ligase(ADP-forming) (EC 6.3.2.10), no gene assigned. KEGG R04617; MetaNetX MNXR109004.

Genes: NZ_CP004387_1_974453_975712, NZ_CP004387_1_1026426_1027301, NZ_CP004387_1_1021423_1022697, NZ_CP004387_1_2214777_2213773, NZ_CP004387_1_1024982_1026373